Gut microbiome atlas model msp_0845: Thiamine metabolism
Organism: [Clostridium] sp. CAG:440 (metagenomic species pangenome msp_0845)
9 reactions.
The model file names no subsystems; reactions are grouped by the subsystem or pathway that their identifiers have in BiGG, VMH, KEGG or MetaCyc, so a group may be only a fragment of its pathway.

reaction | equation | compartment | EC | gene rule | PMID
ATP:4-amino-5-hydroxymethyl-2-methylpyrimidine 5-phosphotransferase | ATP + Toxopyrimidine => ADP + 4-Amino-5-phosphomethyl-2-methylpyrimidine | cytosol | 2.7.1.49 | - | -
ATP:4-amino-2-methyl-5-phosphomethylpyrimidine phosphotransferase | ATP + 4-Amino-5-phosphomethyl-2-methylpyrimidine <=> ADP + 4-Amino-2-methyl-5-diphosphomethylpyrimidine | cytosol | 2.7.4.7 | - | -
2-Methyl-4-amino-5-hydroxymethylpyrimidine-diphosphate:4-methyl-5- | H+ + 4-Methyl-5--2-phosphoethyl-thiazole + 4-Amino-2-methyl-5-diphosphomethylpyrimidine <=> PPi + Thiamine phosphate | cytosol | 2.5.1.3 | - | -
thiamin phosphatase, extracellular | H2O + Thiamine phosphate => Phosphate + H+ + Thiamin | cytosol | 3.1.3.-, 3.1.3.2 | - | -
ATP:thiamin pyrophosphotransferase | ATP + Thiamin => AMP + TPP | cytosol | 2.7.6.2 | - | -
Thiamin diphosphate phosphohydrolase | H2O + TPP => Phosphate + H+ + Thiamine phosphate | cytosol | 3.6.1.15 | - | -
ATP:4-methyl-5-(2-hydroxyethyl)-thiazole 2-phosphotransferase | ATP + 4-Methyl-5--2-hydroxyethyl-thiazole => ADP + 4-Methyl-5--2-phosphoethyl-thiazole | cytosol | 2.7.1.50 | - | -
1-Deoxy-D-xylulose-5-phosphate pyruvate-lyase (carboxylating) | Pyruvate + H+ + Glyceraldehyde3-phosphate => CO2 + 1-deoxy-D-xylulose5-phosphate | cytosol | 2.2.1.7 | - | -
L-cysteine:[ThiI] sulfurtransferase | L-Cysteine + C15811 <=> L-Alanine + C15812 | cytosol | 2.8.1.7 | - | -